One subsystem of Reduced_model_CF_ZeLa_P4_Bio146 (LewisLabUCSD/iCHO3K), a genome-scale metabolic model of an organism or community that the file does not name: 43 reactions and 89 genes.

- NAD+ + ethanol => H+ + NADH + acetaldehyde in the cytosol. alcohol dehydrogenase, reversible rxn (ethanol -> acetaldehyde), encoded by LOC100756617 or Adh7 or LOC100760081 or LOC100767061 or LOC100767633 or Adh5 or LOC100773005 or LOC100766767.
- h2o + NAD+ + acetaldehyde => 2 H+ + NADH + acetate in the cytosol. aldehyde dehydrogenase (acetaldehyde, NAD) (EC 1.2.1.3, 1.2.1.5), encoded by LOC100755596 or LOC100757371 or Aldh3b2 or Aldh7a1 or LOC100757658 or Aldh9a1 or LOC100756470 or LOC100761706 or Aldh1a2 or Aldh1a3 or LOC100768367 or LOC100768654 or Aldh16a1.
- atp c10h12n5o13p3 + acetate + CoA => amp c10h12n5o7p + diphosphate + acetyl-coa in the cytosol. acetyl-CoA synthetase (EC 6.2.1.1), encoded by Acss2.
- h2o + NADP+ + acetaldehyde => 2 H+ + acetate + NADPH in the cytosol. aldehyde dehydrogenase (acetaldehyde, NADP) (EC 1.2.1.-, 1.2.1.4, 1.2.1.5), encoded by Aldh1a2 or LOC100757371 or Aldh3b2 or LOC100756470 or Aldh16a1.
- NADP+ + ethanol => H+ + NADPH + acetaldehyde in the cytosol. alcohol dehydrogenase (ethanol, NADP), reversible reaction, encoded by Akr1a1.
- h2o + NAD+ + acetaldehyde => 2 H+ + NADH + acetate in the mitochondrion. aldehyde dehydrogenase (acetylaldehyde, NAD), mitochondrial (EC 1.2.1.3, 1.2.1.5), encoded by Aldh1b1 or Aldh2.
- hydrogen peroxide + ethanol => 2 h2o + acetaldehyde in the peroxisome. catalase A, peroxisomal (ethanol) (EC 1.11.1.6), encoded by Cat.
- FAD [mitochondrion] + glycerol 3-phosphate [cytosol] => FADH2 [mitochondrion] + dihydroxyacetone phosphate [cytosol]. glycerol-3-phosphate dehydrogenase (FAD), mitochondrial (EC 1.1.99.5), encoded by Gpd2.
- d-fructose 1,6-bisphosphate <=> dihydroxyacetone phosphate + glyceraldehyde 3-phosphate in the cytosol. fructose-bisphosphate aldolase (EC 4.1.2.13), encoded by Aldoa or Aldoc or Aldob or LOC100753853.
- dihydroxyacetone phosphate <=> glyceraldehyde 3-phosphate in the cytosol. triose-phosphate isomerase (EC 5.3.1.1), encoded by Tpi1.
- NAD+ + phosphate + glyceraldehyde 3-phosphate <=> H+ + NADH + 3-phospho-d-glyceroyl phosphate in the cytosol. glyceraldehyde-3-phosphate dehydrogenase (EC 1.2.1.12, 1.2.1.59), encoded by Gapdh or Gapdhs or LOC100759100.
- h2o + 3-phospho-d-glyceroyl phosphate => H+ + phosphate + 3-phospho-d-glycerate in the cytosol. acylphosphatase (EC 3.6.1.7), encoded by Acyp2 or Acyp1.
- atp c10h12n5o13p3 + 3-phospho-d-glycerate <=> adp c10h12n5o10p2 + 3-phospho-d-glyceroyl phosphate in the cytosol. phosphoglycerate kinase (EC 2.7.2.3), encoded by Pgk1 or Pgk2 or LOC113836728.
- 3-phospho-d-glyceroyl phosphate <=> H+ + 2 3 disphospho d glycerate c3h3o10p2 in the cytosol. Diphosphoglyceromutase (EC 5.4.2.4), encoded by Pgam1 or LOC100770062 or Pgam2 or Bpgm.
- h2o + 2 3 disphospho d glycerate c3h3o10p2 => phosphate + d-glycerate 2-phosphate in the cytosol. 2,3-bisphosphoglycerate 3-phosphatase, encoded by Minpp1.
- d-glycerate 2-phosphate <=> h2o + phosphoenolpyruvate in the cytosol. enolase (EC 4.2.1.11), encoded by LOC100750346 or Eno3 or LOC100752856 or Eno2 or LOC100766078 or Eno4 or LOC113830659.
- H+ + adp c10h12n5o10p2 + phosphoenolpyruvate => atp c10h12n5o13p3 + pyruvate in the cytosol. pyruvate kinase (EC 2.7.1.40), encoded by Pklr or Pkm or LOC100774420.
- NAD+ + (s)-lactate <=> H+ + NADH + pyruvate in the cytosol. L-lactate dehydrogenase (EC 1.1.1.27), encoded by Ldha or LOC100751672 or Ldhb or LOC100770821 or LOC100764142.
- H+ + gdp c10h12n5o11p2 + phosphoenolpyruvate => pyruvate + gtp c10h12n5o14p3 in the cytosol. GTP:pyruvate O2-phosphotransferase Purine metabolism EC:2.7.1.40, encoded by Pklr or Pkm or LOC100774420.
- H+ + phosphoenolpyruvate + cdp c9h12n3o11p2 => pyruvate + ctp c9h12n3o14p3 in the cytosol. CTP:pyruvate O2-phosphotransferase EC:2.7.1.40, encoded by Pklr or Pkm or LOC100774420.
- H+ + udp c9h11n2o12p2 + phosphoenolpyruvate => pyruvate + Uridine 5'-triphosphate in the cytosol. Pyruvate kinase(2), encoded by Pklr or Pkm or LOC100774420.
- H+ + phosphoenolpyruvate + dadp c10h12n5o9p2 => pyruvate + datp c10h12n5o12p3 in the cytosol. Pyruvate kinase (dATP) (EC 2.7.1.40), encoded by Pklr or Pkm or LOC100774420.
- d-glucose + datp c10h12n5o12p3 => H+ + d-glucose 6-phosphate + dadp c10h12n5o9p2 in the cytosol. Glycolysis / Glyconeogenesis EC:2.7.1.1 (EC 2.7.1.2), encoded by Gck or Hk1 or Hk2 or Hk3 or Hkdc1.
- beta-d-glucose-6-phosphate <=> d-glucose 6-phosphate in the cytosol. Alpha-D-Glucose 6-Phosphate Ketol-Isomerase, encoded by Gpi.
- d-glucose 6-phosphate <=> d-fructose 6-phosphate in the cytosol. glucose-6-phosphate isomerase (EC 5.3.1.9), encoded by Gpi.
- beta-d-glucose-6-phosphate <=> d-fructose 6-phosphate in the cytosol. Beta-D-Glucose 6-Phosphate Ketol-Isomerase, encoded by Gpi.
- atp c10h12n5o13p3 + d-fructose 6-phosphate => H+ + adp c10h12n5o10p2 + d-fructose 1,6-bisphosphate in the cytosol. phosphofructokinase (EC 2.7.1.11), encoded by Pfkp or Pfkl or Pfkm or (Pfkp and Pfkl) or (Pfkp and Pfkm) or (Pfkm and Pfkl).
- d-glucose 1-phosphate <=> d-glucose 6-phosphate in the cytosol. phosphoglucomutase (EC 5.4.2.2, 5.4.2.5, 5.4.2.8), encoded by Pgm1 or Pgm2 or Pgm5.
- H+ + phosphoenolpyruvate + dgdp c10h12n5o10p2 => pyruvate + dgtp c10h12n5o13p3 in the cytosol. Pyruvate kinase (dGTP), encoded by Pklr or Pkm or LOC100774420.
- d-glycerate 2-phosphate <=> 3-phospho-d-glycerate in the cytosol. phosphoglycerate mutase (EC 5.4.2.1, 5.4.2.11, 5.4.2.12), encoded by Pgam1 or LOC100770062 or Pgam2 or Bpgm.
- h2o + 2 3 disphospho d glycerate c3h3o10p2 => phosphate + 3-phospho-d-glycerate in the cytosol. Diphosphoglycerate phosphatase, encoded by Pgam1 or LOC100770062 or Pgam2 or Bpgm.
- atp c10h12n5o13p3 + d-glucose => H+ + adp c10h12n5o10p2 + d-glucose 6-phosphate in the cytosol. hexokinase (D-glucose:ATP) (EC 2.7.1.1, 2.7.1.2), encoded by Gck or Hk1 or Hk2 or Hk3 or Hkdc1.
- pyruvate + CoA + NAD+ => acetyl-coa + NADH + co2 in the mitochondrion. Pyruvate dehydrogenase (EC 1.2.1, 1.2.1.51, 1.2.4.1), encoded by Dlat and (Dld or LOC113833384) and Pdhx and (Pdha1 or LOC100772790) and Pdhb.
- oxaloacetate + gtp c10h12n5o14p3 => co2 + gdp c10h12n5o11p2 + phosphoenolpyruvate in the mitochondrion. Phosphoenolpyruvate carboxykinase (GTP) (EC 4.1.1.32), encoded by Pck2 or Pck1.
- NAD+ + (s)-lactate <=> pyruvate + H+ + NADH in the peroxisome. (S)-Lactate:NAD+ oxidoreductase Glycolysis / Gluconeogenesis / Pyruvate metabolism EC:1.1.1.27, encoded by Ldha or Ldhb or LOC100770821 or LOC100764142.
- NAD+ + glycerol 3-phosphate <=> H+ + NADH + dihydroxyacetone phosphate in the peroxisome. glycerol-3-phosphate dehydrogenase (NAD), peroxisome (EC 1.1.1.8, 1.1.1.94), encoded by Gpd1 or LOC100768514 or Gpd1l.
- d-glucose + itp c10h11n4o14p3 => H+ + d-glucose 6-phosphate + idp c10h11n4o11p2 in the cytosol. Glycolysis / Glyconeogenesis EC:2.7.1.1, encoded by Gck or Hk1 or Hk2 or Hk3 or Hkdc1.
- d-glucose <=> beta-d-glucose in the cytosol. D-Glucose 1-Epimerase, encoded by Galm.
- atp c10h12n5o13p3 + beta-d-glucose => H+ + adp c10h12n5o10p2 + beta-d-glucose-6-phosphate in the cytosol. Hexokinase (Beta D-glucose:ATP), encoded by Gck or Hk1 or Hk2 or Hk3 or Hkdc1.
- adp c10h12n5o10p2 + beta-d-glucose => amp c10h12n5o7p + H+ + beta-d-glucose-6-phosphate in the cytosol. ADP:D-Glucose 6-Phosphotransferase, encoded by Adpgk.
- adp c10h12n5o10p2 + d-glucose => H+ + amp c10h12n5o7p + d-glucose 6-phosphate in the endoplasmic reticulum. ADP-dependent glucokinase, encoded by Adpgk.
- h2o + d-glucose 6-phosphate => d-glucose + phosphate in the endoplasmic reticulum. glucose-6-phosphate phosphatase, edoplasmic reticular (EC 3.1.3.58, 3.1.3.9), encoded by G6pc2 or G6pc1 or G6pc3.
- H+ + d-glucose + carbamoyl phosphate => co2 + d-glucose 6-phosphate + ammonium in the endoplasmic reticulum. Carbamoyl phosphate phosphotransferase, endoplasmic reticulum, encoded by G6pc1 or G6pc2 or G6pc3.

Genes: Minpp1, Acss2, Acyp2, Acyp1, Adpgk, LOC100756617, Adh7, LOC100760081, LOC100767061, LOC100767633, Adh5, LOC100773005, LOC100766767, Akr1a1, LOC100755596, LOC100757371, Aldh3b2, Aldh7a1, LOC100757658, Aldh9a1, LOC100756470, LOC100761706, Aldh1a2, Aldh1a3, LOC100768367, LOC100768654, Aldh16a1, Aldh1b1, Aldh2, Cat, G6pc1, G6pc2, G6pc3, Pgam1, LOC100770062, Pgam2, Bpgm, LOC100750346, Eno3, LOC100752856, Eno2, LOC100766078, Eno4, LOC113830659, Aldoa, Aldoc, Aldob, LOC100753853, Gpd2, Gapdh, Gapdhs, LOC100759100, Gck, Hk1, Hk2, Hk3, Hkdc1, Gpi, Ldha, LOC100751672, Ldhb, LOC100770821, LOC100764142, Dlat, Dld, LOC113833384, Pdhx, Pdha1, LOC100772790, Pdhb, Pck2, Pck1, Pfkp, Pfkl, Pfkm, Pgk1, Pgk2, LOC113836728, Pgm1, Pgm2, Pgm5, Pklr, Pkm, LOC100774420, Gpd1, LOC100768514, Gpd1l, Tpi1, Galm

Subsystem: GLYCOLYSIS/GLUCONEOGENESIS